# Biosynthesis of secondary metabolites - Aeromonas hydrophila YL17 (part 1 of 3)
KEGG pathway ahd01110
Organism: Aeromonas hydrophila YL17 (Prokaryotes > Bacteria > other Gammaproteobacteria > Aeromonas)
Projected from a reference pathway through KEGG orthologs, so not all of it need apply to this organism.
Class: Pathway map

## Valine/isoleucine biosynthesis, pyruvate => valine / 2-oxobutanoate => isoleucine (module M00019, complete in this genome)
(1) Pyruvate <=> (S)-2-Acetolactate. (S)-2-Acetolactate + CO2 <=> 2 Pyruvate (R00226, EC 2.2.1.6). Catalysed by acetolactate synthase I/II/III large subunit: AI20_13590, AI20_14810, AI20_20020; acetolactate synthase I/III small subunit: ilvH (AI20_14805); acetolactate synthase II small subunit: AI20_20025.
(2) (S)-2-Acetolactate <=> 3-Hydroxy-3-methyl-2-oxobutanoic acid (R05071, EC 1.1.1.86). Catalysed by ketol-acid reductoisomerase: AI20_18740.
(3) 3-Hydroxy-3-methyl-2-oxobutanoic acid <=> (R)-2,3-Dihydroxy-3-methylbutanoate. (R)-2,3-Dihydroxy-3-methylbutanoate + NADP+ <=> 3-Hydroxy-3-methyl-2-oxobutanoic acid + NADPH + H+ (R04440, EC 1.1.1.86). Catalysed by ketol-acid reductoisomerase: AI20_18740.
  Alternative to steps 2-3: (S)-2-Acetolactate => (R)-2,3-Dihydroxy-3-methylbutanoate. (R)-2,3-Dihydroxy-3-methylbutanoate + NADP+ <=> (S)-2-Acetolactate + NADPH + H+ (R04439, EC 1.1.1.86). Catalysed by ketol-acid reductoisomerase: AI20_18740.
(4) (R)-2,3-Dihydroxy-3-methylbutanoate <=> 3-Methyl-2-oxobutanoic acid. (R)-2,3-Dihydroxy-3-methylbutanoate <=> 3-Methyl-2-oxobutanoic acid + H2O (R04441, EC 4.2.1.9). Catalysed by dihydroxy-acid dehydratase: AI20_20035.
(5) 3-Methyl-2-oxobutanoic acid <=> L-Valine. L-Valine + 2-Oxoglutarate <=> 3-Methyl-2-oxobutanoic acid + L-Glutamate (R01214, EC 2.6.1.42). Catalysed by branched-chain amino acid aminotransferase: AI20_20030.
(6) New starting compound: 2-Oxobutanoate <=> (S)-2-Aceto-2-hydroxybutanoate. Pyruvate + 2-Oxobutanoate <=> (S)-2-Aceto-2-hydroxybutanoate + CO2 (R08648, EC 2.2.1.6). Catalysed by acetolactate synthase I/II/III large subunit: AI20_13590, AI20_14810, AI20_20020; acetolactate synthase I/III small subunit: ilvH; acetolactate synthase II small subunit: AI20_20025.
(7) (S)-2-Aceto-2-hydroxybutanoate <=> (R)-3-Hydroxy-3-methyl-2-oxopentanoate (R05069, EC 1.1.1.86). Catalysed by ketol-acid reductoisomerase: AI20_18740.
(8) (R)-3-Hydroxy-3-methyl-2-oxopentanoate <=> (R)-2,3-Dihydroxy-3-methylpentanoate. (R)-2,3-Dihydroxy-3-methylpentanoate + NADP+ <=> (R)-3-Hydroxy-3-methyl-2-oxopentanoate + NADPH + H+ (R05068, EC 1.1.1.86). Catalysed by ketol-acid reductoisomerase: AI20_18740.
(9) (R)-2,3-Dihydroxy-3-methylpentanoate <=> (S)-3-Methyl-2-oxopentanoic acid. (R)-2,3-Dihydroxy-3-methylpentanoate <=> (S)-3-Methyl-2-oxopentanoic acid + H2O (R05070, EC 4.2.1.9). Catalysed by dihydroxy-acid dehydratase: AI20_20035.
(10) (S)-3-Methyl-2-oxopentanoic acid <=> L-Isoleucine. L-Isoleucine + 2-Oxoglutarate <=> (S)-3-Methyl-2-oxopentanoic acid + L-Glutamate (R02199, EC 2.6.1.42). Catalysed by branched-chain amino acid aminotransferase: AI20_20030.

## Histidine biosynthesis, PRPP => histidine (module M00026, complete in this genome)
(1) 5-Phospho-alpha-D-ribose 1-diphosphate <=> 1-(5-Phospho-D-ribosyl)-ATP. 1-(5-Phospho-D-ribosyl)-ATP + Diphosphate <=> ATP + 5-Phospho-alpha-D-ribose 1-diphosphate (R01071, EC 2.4.2.17). Catalysed by ATP phosphoribosyltransferase: hisG (AI20_08020).
(2) 1-(5-Phospho-D-ribosyl)-ATP <=> Phosphoribosyl-AMP. 1-(5-Phospho-D-ribosyl)-ATP + H2O <=> Phosphoribosyl-AMP + Diphosphate (R04035, EC 3.6.1.31). Catalysed by phosphoribosyl-AMP cyclohydrolase / phosphoribosyl-ATP pyrophosphohydrolase: AI20_07970.
(3) Phosphoribosyl-AMP <=> 5-(5-Phospho-D-ribosylaminoformimino)-1-(5-phosphoribosyl)-imidazole-4-carboxamide. Phosphoribosyl-AMP + H2O <=> 5-(5-Phospho-D-ribosylaminoformimino)-1-(5-phosphoribosyl)-imidazole-4-carboxamide (R04037, EC 3.5.4.19). Catalysed by phosphoribosyl-AMP cyclohydrolase / phosphoribosyl-ATP pyrophosphohydrolase: AI20_07970.
(4) 5-(5-Phospho-D-ribosylaminoformimino)-1-(5-phosphoribosyl)-imidazole-4-carboxamide <=> N-(5'-Phospho-D-1'-ribulosylformimino)-5-amino-1-(5''-phospho-D-ribosyl)-4-imidazolecarboxamide (R04640, EC 5.3.1.16). Catalysed by phosphoribosylformimino-5-aminoimidazole carboxamide ribotide isomerase: AI20_07995.
(5) N-(5'-Phospho-D-1'-ribulosylformimino)-5-amino-1-(5''-phospho-D-ribosyl)-4-imidazolecarboxamide <=> D-erythro-1-(Imidazol-4-yl)glycerol 3-phosphate. N-(5'-Phospho-D-1'-ribulosylformimino)-5-amino-1-(5''-phospho-D-ribosyl)-4-imidazolecarboxamide + L-Glutamine <=> D-erythro-1-(Imidazol-4-yl)glycerol 3-phosphate + 1-(5'-Phosphoribosyl)-5-amino-4-imidazolecarboxamide + L-Glutamate (R04558, EC 4.3.2.10). Catalysed by imidazole glycerol-phosphate synthase subunit HisF: AI20_07975; imidazole glycerol-phosphate synthase subunit HisH: AI20_08000.
(6) D-erythro-1-(Imidazol-4-yl)glycerol 3-phosphate <=> 3-(Imidazol-4-yl)-2-oxopropyl phosphate. D-erythro-1-(Imidazol-4-yl)glycerol 3-phosphate <=> 3-(Imidazol-4-yl)-2-oxopropyl phosphate + H2O (R03457, EC 4.2.1.19). Catalysed by imidazoleglycerol-phosphate dehydratase / histidinol-phosphatase: AI20_08005.
(7) 3-(Imidazol-4-yl)-2-oxopropyl phosphate <=> L-Histidinol phosphate. L-Histidinol phosphate + 2-Oxoglutarate <=> 3-(Imidazol-4-yl)-2-oxopropyl phosphate + L-Glutamate (R03243, EC 2.6.1.9). Catalysed by histidinol-phosphate aminotransferase: AI20_08010.
(8) L-Histidinol phosphate <=> L-Histidinol. L-Histidinol phosphate + H2O <=> L-Histidinol + Orthophosphate (R03013, EC 3.1.3.15). Catalysed by imidazoleglycerol-phosphate dehydratase / histidinol-phosphatase: AI20_08005.
(9) L-Histidinol <=> L-Histidinal. L-Histidinol + NAD+ <=> L-Histidinal + NADH + H+ (R03012, EC 1.1.1.23). Catalysed by histidinol dehydrogenase: hisD (AI20_08015).
(10) L-Histidinal <=> L-Histidine. L-Histidinal + H2O + NAD+ <=> L-Histidine + NADH + H+ (R01163, EC 1.1.1.23). Catalysed by histidinol dehydrogenase: hisD.

## Heme biosynthesis, plants and bacteria, glutamate => heme (module M00121, complete in this genome)
(1) L-Glutamate <=> L-Glutamyl-tRNA(Glu). tRNA(Glu) + L-Glutamate + ATP <=> L-Glutamyl-tRNA(Glu) + Diphosphate + AMP (R05578, EC 6.1.1.17). Catalysed by glutamyl-tRNA synthetase: AI20_02120.
(2) L-Glutamyl-tRNA(Glu) <=> (S)-4-Amino-5-oxopentanoate. L-Glutamyl-tRNA(Glu) + NADPH + H+ <=> (S)-4-Amino-5-oxopentanoate + tRNA(Glu) + NADP+ (R04109, EC 1.2.1.70). Catalysed by glutamyl-tRNA reductase: hemA (AI20_03625).
(3) (S)-4-Amino-5-oxopentanoate <=> 5-Aminolevulinate. 5-Aminolevulinate <=> (S)-4-Amino-5-oxopentanoate (R02272, EC 5.4.3.8). Catalysed by glutamate-1-semialdehyde 2,1-aminomutase: AI20_01760.
(4) 5-Aminolevulinate <=> Porphobilinogen. 2 5-Aminolevulinate <=> Porphobilinogen + 2 H2O (R00036, EC 4.2.1.24). Catalysed by porphobilinogen synthase: AI20_19085.
(5) Porphobilinogen <=> Hydroxymethylbilane. 4 Porphobilinogen + H2O <=> Hydroxymethylbilane + 4 Ammonia (R00084, EC 2.5.1.61). Catalysed by hydroxymethylbilane synthase: AI20_17040.
(6) Hydroxymethylbilane <=> Uroporphyrinogen III. Hydroxymethylbilane <=> Uroporphyrinogen III + H2O (R03165, EC 4.2.1.75). Catalysed by uroporphyrinogen-III synthase: AI20_17045.
(7) Uroporphyrinogen III <=> Coproporphyrinogen III. Uroporphyrinogen III <=> Coproporphyrinogen III + 4 CO2 (R03197, EC 4.1.1.37). Catalysed by uroporphyrinogen decarboxylase: hemE (AI20_15360).
(8) Coproporphyrinogen III <=> Protoporphyrinogen IX. Coproporphyrinogen III + 2 S-Adenosyl-L-methionine <=> Protoporphyrinogen IX + 2 CO2 + 2 L-Methionine + 2 5'-Deoxyadenosine (R06895, EC 1.3.98.3). Catalysed by oxygen-independent coproporphyrinogen III oxidase: AI20_18110.
(9) Protoporphyrinogen IX <=> Protoporphyrin. Protoporphyrinogen IX + 3 Quinone <=> Protoporphyrin + 3 Hydroquinone (R09489, EC 1.3.5.3). Catalysed by menaquinone-dependent protoporphyrinogen oxidase: AI20_18785.
(10) Protoporphyrin <=> Heme. Protoporphyrin + Fe2+ <=> Heme + 2 H+ (R00310, EC 4.98.1.1). Catalysed by protoporphyrin/coproporphyrin ferrochelatase: AI20_06970.

## Riboflavin biosynthesis, plants and bacteria, GTP => riboflavin/FMN/FAD (module M00125, complete in this genome)
(1) GTP <=> 2,5-Diamino-6-(5-phospho-D-ribosylamino)pyrimidin-4(3H)-one. GTP + 4 H2O <=> Formate + 2,5-Diamino-6-(5-phospho-D-ribosylamino)pyrimidin-4(3H)-one + 2 Orthophosphate (R00425, EC 3.5.4.25). Catalysed by GTP cyclohydrolase II: AI20_10010; 3,4-dihydroxy 2-butanone 4-phosphate synthase / GTP cyclohydrolase II: AI20_02720.
(2) 2,5-Diamino-6-(5-phospho-D-ribosylamino)pyrimidin-4(3H)-one <=> 5-Amino-6-(5'-phosphoribosylamino)uracil. 2,5-Diamino-6-(5-phospho-D-ribosylamino)pyrimidin-4(3H)-one + H2O <=> 5-Amino-6-(5'-phosphoribosylamino)uracil + Ammonia (R03459, EC 3.5.4.26). Catalysed by diaminohydroxyphosphoribosylaminopyrimidine deaminase / 5-amino-6-(5-phosphoribosylamino)uracil reductase: ribD (AI20_02710).
(3) 5-Amino-6-(5'-phosphoribosylamino)uracil <=> 5-Amino-6-(5'-phospho-D-ribitylamino)uracil. 5-Amino-6-(5'-phospho-D-ribitylamino)uracil + NADP+ <=> 5-Amino-6-(5'-phosphoribosylamino)uracil + NADPH + H+ (R03458, EC 1.1.1.193). Catalysed by diaminohydroxyphosphoribosylaminopyrimidine deaminase / 5-amino-6-(5-phosphoribosylamino)uracil reductase: ribD.
(4) 5-Amino-6-(5'-phospho-D-ribitylamino)uracil <=> 5-Amino-6-(1-D-ribitylamino)uracil. 5-Amino-6-(5'-phospho-D-ribitylamino)uracil + H2O <=> 5-Amino-6-(1-D-ribitylamino)uracil + Orthophosphate (R07280, EC 3.1.3.104). Catalysed by FMN hydrolase / 5-amino-6-(5-phospho-D-ribitylamino)uracil phosphatase: AI20_17000.
(5) New starting compound: D-Ribulose 5-phosphate <=> L-3,4-Dihydroxybutan-2-one 4-phosphate. D-Ribulose 5-phosphate <=> L-3,4-Dihydroxybutan-2-one 4-phosphate + Formate (R07281, EC 4.1.99.12). Catalysed by 3,4-dihydroxy 2-butanone 4-phosphate synthase: AI20_12635; 3,4-dihydroxy 2-butanone 4-phosphate synthase / GTP cyclohydrolase II: AI20_02720.
(6) 5-Amino-6-(1-D-ribitylamino)uracil + L-3,4-Dihydroxybutan-2-one 4-phosphate <=> 6,7-Dimethyl-8-(D-ribityl)lumazine. 5-Amino-6-(1-D-ribitylamino)uracil + L-3,4-Dihydroxybutan-2-one 4-phosphate <=> 6,7-Dimethyl-8-(D-ribityl)lumazine + 2 H2O + Orthophosphate (R04457, EC 2.5.1.78). Catalysed by 6,7-dimethyl-8-ribityllumazine synthase: ribH (AI20_02725).
(7) 6,7-Dimethyl-8-(D-ribityl)lumazine <=> Riboflavin. 2 6,7-Dimethyl-8-(D-ribityl)lumazine <=> Riboflavin + 5-Amino-6-(1-D-ribitylamino)uracil (R00066, EC 2.5.1.9). Catalysed by riboflavin synthase: AI20_02715, AI20_07605.
(8) Riboflavin <=> FMN. ATP + Riboflavin <=> ADP + FMN (R00549, EC 2.7.1.26). Catalysed by riboflavin kinase / FMN adenylyltransferase: AI20_15925.
(9) FMN <=> FAD. ATP + FMN <=> Diphosphate + FAD (R00161, EC 2.7.7.2). Catalysed by riboflavin kinase / FMN adenylyltransferase: AI20_15925.

## Menaquinone biosynthesis, chorismate (+ polyprenyl-PP) => menaquinol (module M00116, complete in this genome)
(1) Chorismate <=> Isochorismate (R01717, EC 5.4.4.2). Catalysed by isochorismate synthase: AI20_07015; menaquinone-specific isochorismate synthase: AI20_16730.
(2) Isochorismate <=> 2-Succinyl-5-enolpyruvyl-6-hydroxy-3-cyclohexene-1-carboxylate. Isochorismate + 2-Oxoglutarate <=> 2-Succinyl-5-enolpyruvyl-6-hydroxy-3-cyclohexene-1-carboxylate + CO2 (R08165, EC 2.2.1.9). Catalysed by 2-succinyl-5-enolpyruvyl-6-hydroxy-3-cyclohexene-1-carboxylate synthase: AI20_16735.
(3) 2-Succinyl-5-enolpyruvyl-6-hydroxy-3-cyclohexene-1-carboxylate <=> (1R,6R)-6-Hydroxy-2-succinylcyclohexa-2,4-diene-1-carboxylate. 2-Succinyl-5-enolpyruvyl-6-hydroxy-3-cyclohexene-1-carboxylate <=> (1R,6R)-6-Hydroxy-2-succinylcyclohexa-2,4-diene-1-carboxylate + Pyruvate (R08166, EC 4.2.99.20). Catalysed by 2-succinyl-6-hydroxy-2,4-cyclohexadiene-1-carboxylate synthase: AI20_16740.
(4) (1R,6R)-6-Hydroxy-2-succinylcyclohexa-2,4-diene-1-carboxylate <=> 2-Succinylbenzoate. 2-Succinylbenzoate + H2O <=> (1R,6R)-6-Hydroxy-2-succinylcyclohexa-2,4-diene-1-carboxylate (R04031, EC 4.2.1.113). Catalysed by o-succinylbenzoate synthase: AI20_16750.
(5) 2-Succinylbenzoate <=> 2-Succinylbenzoyl-CoA. ATP + 2-Succinylbenzoate + CoA <=> AMP + Diphosphate + 2-Succinylbenzoyl-CoA (R04030, EC 6.2.1.26). Catalysed by o-succinylbenzoate---CoA ligase: AI20_16755.
(6) 2-Succinylbenzoyl-CoA <=> 1,4-Dihydroxy-2-naphthoyl-CoA. 2-Succinylbenzoyl-CoA <=> 1,4-Dihydroxy-2-naphthoyl-CoA + H2O (R07263, EC 4.1.3.36). Catalysed by naphthoate synthase: AI20_16745.
(7) 1,4-Dihydroxy-2-naphthoyl-CoA <=> 1,4-Dihydroxy-2-naphthoate. 1,4-Dihydroxy-2-naphthoyl-CoA + H2O <=> 1,4-Dihydroxy-2-naphthoate + CoA (R07262, EC 3.1.2.28). Catalysed by 1,4-dihydroxy-2-naphthoyl-CoA hydrolase: AI20_06215.
(8) 1,4-Dihydroxy-2-naphthoate + all-trans-Polyprenyl diphosphate <=> Demethylmenaquinol. all-trans-Polyprenyl diphosphate + 1,4-Dihydroxy-2-naphthoate <=> Demethylmenaquinol + Diphosphate + CO2 (R10757, EC 2.5.1.74). Catalysed by 1,4-dihydroxy-2-naphthoate polyprenyltransferase: AI20_16725.
(9) Demethylmenaquinol <=> Menaquinol. Demethylmenaquinol + S-Adenosyl-L-methionine <=> Menaquinol + S-Adenosyl-L-homocysteine (R09736, EC 2.1.1.163). Catalysed by demethylmenaquinone methyltransferase / 2-methoxy-6-polyprenyl-1,4-benzoquinol methylase: ubiE (AI20_19120).

## Ubiquinone biosynthesis, prokaryotes, chorismate (+ polyprenyl-PP) => ubiquinol (module M00117, complete in this genome)
(1) Chorismate <=> 4-Hydroxybenzoate. 4-Hydroxybenzoate + Pyruvate <=> Chorismate (R01302, EC 4.1.3.40). Catalysed by chorismate lyase: AI20_18605.
(2) 4-Hydroxybenzoate + all-trans-Polyprenyl diphosphate <=> 4-Hydroxy-3-polyprenylbenzoate. all-trans-Polyprenyl diphosphate + 4-Hydroxybenzoate <=> 4-Hydroxy-3-polyprenylbenzoate + Diphosphate (R05000, EC 2.5.1.39). Catalysed by 4-hydroxybenzoate polyprenyltransferase: ubiA (AI20_18600).
(3) 4-Hydroxy-3-polyprenylbenzoate <=> 2-Polyprenylphenol. 2-Polyprenylphenol + CO2 <=> 4-Hydroxy-3-polyprenylbenzoate (R04985, EC 4.1.1.98). Catalysed by 4-hydroxy-3-polyprenylbenzoate decarboxylase: AI20_19025; flavin prenyltransferase: AI20_01615.
(4) 2-Polyprenylphenol <=> 2-Polyprenyl-6-hydroxyphenol. 2-Polyprenylphenol + NADPH + H+ + Oxygen <=> 2-Polyprenyl-6-hydroxyphenol + NADP+ + H2O (R08768, EC 1.14.13.240). Catalysed by 2-polyprenylphenol 6-hydroxylase: AI20_10445.
(5) 2-Polyprenyl-6-hydroxyphenol <=> 2-Polyprenyl-6-methoxyphenol. 2-Polyprenyl-6-hydroxyphenol + S-Adenosyl-L-methionine <=> 2-Polyprenyl-6-methoxyphenol + S-Adenosyl-L-homocysteine (R08769, EC 2.1.1.222). Catalysed by 2-polyprenyl-6-hydroxyphenyl methylase / 3-demethylubiquinone-9 3-methyltransferase: AI20_08680.
(6) 2-Polyprenyl-6-methoxyphenol <=> 2-Methoxy-6-all-trans-polyprenyl-1,4-benzoquinol. 2-Polyprenyl-6-methoxyphenol + Oxygen <=> 2-Methoxy-6-all-trans-polyprenyl-1,4-benzoquinol + H2O (R12658, EC 1.14.13.-). Catalysed by 2-octaprenyl-6-methoxyphenol hydroxylase: AI20_10450.
(7) 2-Methoxy-6-all-trans-polyprenyl-1,4-benzoquinol <=> 5-Methoxy-2-methyl-3-(all-trans-polyprenyl)benzene-1,4-diol. S-Adenosyl-L-methionine + 2-Methoxy-6-all-trans-polyprenyl-1,4-benzoquinol <=> S-Adenosyl-L-homocysteine + 5-Methoxy-2-methyl-3-(all-trans-polyprenyl)benzene-1,4-diol (R09737, EC 2.1.1.201). Catalysed by demethylmenaquinone methyltransferase / 2-methoxy-6-polyprenyl-1,4-benzoquinol methylase: ubiE.
(8) 5-Methoxy-2-methyl-3-(all-trans-polyprenyl)benzene-1,4-diol <=> 3-Demethylubiquinol. 5-Methoxy-2-methyl-3-(all-trans-polyprenyl)benzene-1,4-diol + Reduced acceptor + Oxygen <=> 3-Demethylubiquinol + Acceptor + H2O (R12067, EC 1.14.99.60). Catalysed by 3-demethoxyubiquinol 3-hydroxylase: ubiF (AI20_03140).
(9) 3-Demethylubiquinol <=> Ubiquinol. S-Adenosyl-L-methionine + 3-Demethylubiquinol <=> S-Adenosyl-L-homocysteine + Ubiquinol (R12657, EC 2.1.1.64). Catalysed by 2-polyprenyl-6-hydroxyphenyl methylase / 3-demethylubiquinone-9 3-methyltransferase: AI20_08680.

## Siroheme biosynthesis, glutamyl-tRNA => siroheme (module M00846, complete in this genome)
(1) L-Glutamyl-tRNA(Glu) <=> (S)-4-Amino-5-oxopentanoate. Reaction R04109 (hemA), as in step 2 of module M00121.
(2) (S)-4-Amino-5-oxopentanoate <=> 5-Aminolevulinate. Reaction R02272 (AI20_01760), as in step 3 of module M00121.
(3) 5-Aminolevulinate <=> Porphobilinogen. Reaction R00036 (AI20_19085), as in step 4 of module M00121.
(4) Porphobilinogen <=> Hydroxymethylbilane. Reaction R00084 (AI20_17040), as in step 5 of module M00121.
(5) Hydroxymethylbilane <=> Uroporphyrinogen III. Reaction R03165 (AI20_17045), as in step 6 of module M00121.
(6) Uroporphyrinogen III <=> Precorrin 2. 2 S-Adenosyl-L-methionine + Uroporphyrinogen III <=> 2 S-Adenosyl-L-homocysteine + Precorrin 2 (R03194, EC 2.1.1.107). Catalysed by uroporphyrin-III C-methyltransferase / precorrin-2 dehydrogenase / sirohydrochlorin ferrochelatase: AI20_01515, cysG (AI20_20425); uroporphyrin-III C-methyltransferase: AI20_17050.
(7) Precorrin 2 <=> Sirohydrochlorin. Precorrin 2 + NAD+ <=> Sirohydrochlorin + NADH + H+ (R03947, EC 1.3.1.76). Catalysed by uroporphyrin-III C-methyltransferase / precorrin-2 dehydrogenase / sirohydrochlorin ferrochelatase: AI20_01515, cysG.
(8) Sirohydrochlorin <=> Siroheme. Siroheme + 2 H+ <=> Fe2+ + Sirohydrochlorin (R02864, EC 4.99.1.4). Catalysed by uroporphyrin-III C-methyltransferase / precorrin-2 dehydrogenase / sirohydrochlorin ferrochelatase: AI20_01515, cysG.

## Ubiquinone biosynthesis, O2-independent, prokaryotes, chorismate (+ polyprenyl-PP) => ubiquinol (module M00989, complete in this genome)
(1) Chorismate <=> 4-Hydroxybenzoate. Reaction R01302 (AI20_18605), as in step 1 of module M00117.
(2) 4-Hydroxybenzoate + all-trans-Polyprenyl diphosphate <=> 4-Hydroxy-3-polyprenylbenzoate. Reaction R05000 (ubiA), as in step 2 of module M00117.
(3) 4-Hydroxy-3-polyprenylbenzoate <=> 2-Polyprenylphenol. Reaction R04985 (AI20_19025, AI20_01615), as in step 3 of module M00117.
(4) 2-Polyprenylphenol <=> 2-Polyprenyl-6-hydroxyphenol. 2-Polyprenylphenol + Prephenate + Acceptor <=> 2-Polyprenyl-6-hydroxyphenol + Phenylpyruvate + CO2 + Reduced acceptor (R13439, EC 1.97.1.15). Catalysed by 2-(all-trans-polyprenyl)phenol 6-hydroxylase (prephenate) UbiU: AI20_10340; 2-(all-trans-polyprenyl)phenol 6-hydroxylase (prephenate) UbiV: AI20_10345.
(5) 2-Polyprenyl-6-hydroxyphenol <=> 2-Polyprenyl-6-methoxyphenol. Reaction R08769 (AI20_08680), as in step 5 of module M00117.
(6) 2-Polyprenyl-6-methoxyphenol <=> 2-Methoxy-6-all-trans-polyprenyl-1,4-benzoquinol. 2-Polyprenyl-6-methoxyphenol + Prephenate + Acceptor <=> 2-Methoxy-6-all-trans-polyprenyl-1,4-benzoquinol + Phenylpyruvate + CO2 + Reduced acceptor (R13440, EC 1.97.1.15). Catalysed by 2-(all-trans-polyprenyl)phenol 6-hydroxylase (prephenate) UbiU: AI20_10340; 2-(all-trans-polyprenyl)phenol 6-hydroxylase (prephenate) UbiV: AI20_10345.
(7) 2-Methoxy-6-all-trans-polyprenyl-1,4-benzoquinol <=> 5-Methoxy-2-methyl-3-(all-trans-polyprenyl)benzene-1,4-diol. Reaction R09737 (ubiE), as in step 7 of module M00117.
(8) 5-Methoxy-2-methyl-3-(all-trans-polyprenyl)benzene-1,4-diol <=> 3-Demethylubiquinol. 5-Methoxy-2-methyl-3-(all-trans-polyprenyl)benzene-1,4-diol + Prephenate + Acceptor <=> 3-Demethylubiquinol + Phenylpyruvate + CO2 + Reduced acceptor (R13441, EC 1.97.1.15). Catalysed by 2-(all-trans-polyprenyl)phenol 6-hydroxylase (prephenate) UbiU: AI20_10340; 2-(all-trans-polyprenyl)phenol 6-hydroxylase (prephenate) UbiV: AI20_10345.
(9) 3-Demethylubiquinol <=> Ubiquinol. Reaction R12657 (AI20_08680), as in step 9 of module M00117.

## Shikimate pathway, phosphoenolpyruvate + erythrose-4P => chorismate (module M00022, complete in this genome)
(1) Phosphoenolpyruvate + D-Erythrose 4-phosphate <=> 2-Dehydro-3-deoxy-D-arabino-heptonate 7-phosphate. Phosphoenolpyruvate + D-Erythrose 4-phosphate + H2O <=> 2-Dehydro-3-deoxy-D-arabino-heptonate 7-phosphate + Orthophosphate (R01826, EC 2.5.1.54). Catalysed by 3-deoxy-7-phosphoheptulonate synthase: AI20_04455, AI20_05775, AI20_07130, AI20_10820.
(2) 2-Dehydro-3-deoxy-D-arabino-heptonate 7-phosphate <=> 3-Dehydroquinate. 2-Dehydro-3-deoxy-D-arabino-heptonate 7-phosphate <=> 3-Dehydroquinate + Orthophosphate (R03083, EC 4.2.3.4). Catalysed by 3-dehydroquinate synthase: AI20_03400.
(3) 3-Dehydroquinate <=> 3-Dehydroshikimate. 3-Dehydroquinate <=> 3-Dehydroshikimate + H2O (R03084, EC 4.2.1.10). Catalysed by 3-dehydroquinate dehydratase II: AI20_02615.
(4) 3-Dehydroshikimate <=> Shikimate. Shikimate + NADP+ <=> 3-Dehydroshikimate + NADPH + H+ (R02413, EC 1.1.1.25). Catalysed by shikimate dehydrogenase: AI20_18145.
(5) Shikimate <=> Shikimate 3-phosphate. ATP + Shikimate <=> ADP + Shikimate 3-phosphate (R02412, EC 2.7.1.71). Catalysed by shikimate kinase: aroK (AI20_03395).
(6) Shikimate 3-phosphate <=> 5-O-(1-Carboxyvinyl)-3-phosphoshikimate. Phosphoenolpyruvate + Shikimate 3-phosphate <=> Orthophosphate + 5-O-(1-Carboxyvinyl)-3-phosphoshikimate (R03460, EC 2.5.1.19). Catalysed by 3-phosphoshikimate 1-carboxyvinyltransferase: AI20_07125.
(7) 5-O-(1-Carboxyvinyl)-3-phosphoshikimate <=> Chorismate. 5-O-(1-Carboxyvinyl)-3-phosphoshikimate <=> Chorismate + Orthophosphate (R01714, EC 4.2.3.5). Catalysed by chorismate synthase: AI20_08760.

## Tryptophan biosynthesis, chorismate => tryptophan (module M00023, complete in this genome)
(1) Chorismate <=> Anthranilate. Chorismate + Ammonia <=> Anthranilate + Pyruvate + H2O (R00985, EC 4.1.3.27). Catalysed by anthranilate synthase component I: AI20_04835; anthranilate synthase component II: AI20_04830. Alternatively: Chorismate + L-Glutamine <=> Anthranilate + Pyruvate + L-Glutamate (R00986, EC 4.1.3.27). Catalysed by anthranilate synthase component I: AI20_04835; anthranilate synthase component II: AI20_04830.
(2) Anthranilate <=> N-(5-Phospho-D-ribosyl)anthranilate. N-(5-Phospho-D-ribosyl)anthranilate + Diphosphate <=> Anthranilate + 5-Phospho-alpha-D-ribose 1-diphosphate (R01073, EC 2.4.2.18). Catalysed by anthranilate phosphoribosyltransferase: AI20_04825.
(3) N-(5-Phospho-D-ribosyl)anthranilate <=> 1-(2-Carboxyphenylamino)-1-deoxy-D-ribulose 5-phosphate (R03509, EC 5.3.1.24). Catalysed by indole-3-glycerol phosphate synthase / phosphoribosylanthranilate isomerase: AI20_04820.
(4) 1-(2-Carboxyphenylamino)-1-deoxy-D-ribulose 5-phosphate <=> Indoleglycerol phosphate. 1-(2-Carboxyphenylamino)-1-deoxy-D-ribulose 5-phosphate <=> Indoleglycerol phosphate + CO2 + H2O (R03508, EC 4.1.1.48). Catalysed by indole-3-glycerol phosphate synthase / phosphoribosylanthranilate isomerase: AI20_04820.
(5) Indoleglycerol phosphate <=> L-Tryptophan. L-Serine + Indoleglycerol phosphate <=> L-Tryptophan + D-Glyceraldehyde 3-phosphate + H2O (R02722, EC 4.2.1.20). Catalysed by tryptophan synthase alpha chain: AI20_04810; tryptophan synthase beta chain: AI20_04815.

## Glyoxylate cycle (module M00012, complete in this genome)
(1) Acetyl-CoA + Oxaloacetate <=> Citrate. Citrate + CoA <=> Acetyl-CoA + H2O + Oxaloacetate (R00351, EC 2.3.3.1, 2.3.3.5). Catalysed by citrate synthase: gltA (AI20_09560); 2-methylcitrate synthase: AI20_08345.
(2) Citrate <=> cis-Aconitate. Citrate <=> cis-Aconitate + H2O (R01325, EC 4.2.1.3). Catalysed by aconitate hydratase 2 / 2-methylisocitrate dehydratase: AI20_21810.
(3) cis-Aconitate <=> Isocitrate. Isocitrate <=> cis-Aconitate + H2O (R01900, EC 4.2.1.3). Catalysed by aconitate hydratase 2 / 2-methylisocitrate dehydratase: AI20_21810.
(4) Isocitrate <=> Glyoxylate. Isocitrate <=> Succinate + Glyoxylate (R00479, EC 4.1.3.1). Catalysed by isocitrate/methylisocitrate lyase: AI20_05255.
(5) Acetyl-CoA + Glyoxylate <=> (S)-Malate. (S)-Malate + CoA <=> Acetyl-CoA + H2O + Glyoxylate (R00472, EC 2.3.3.9). Catalysed by malate synthase: AI20_05260.
(6) (S)-Malate <=> Oxaloacetate. (S)-Malate + NAD+ <=> Oxaloacetate + NADH + H+ (R00342, EC 1.1.1.37). Catalysed by malate dehydrogenase: AI20_16040.

## Threonine biosynthesis, aspartate => homoserine => threonine (module M00018, complete in this genome)
(1) L-Aspartate <=> 4-Phospho-L-aspartate. ATP + L-Aspartate <=> ADP + 4-Phospho-L-aspartate (R00480, EC 2.7.2.4). Catalysed by aspartate kinase: AI20_00785, AI20_06590; bifunctional aspartokinase / homoserine dehydrogenase 1: thrA (AI20_04305); bifunctional aspartokinase / homoserine dehydrogenase 2: AI20_16415.
(2) 4-Phospho-L-aspartate <=> L-Aspartate 4-semialdehyde. L-Aspartate 4-semialdehyde + Orthophosphate + NADP+ <=> 4-Phospho-L-aspartate + NADPH + H+ (R02291, EC 1.2.1.11). Catalysed by aspartate-semialdehyde dehydrogenase: AI20_06045, AI20_09440.
(3) L-Aspartate 4-semialdehyde <=> L-Homoserine. L-Homoserine + NAD+ <=> L-Aspartate 4-semialdehyde + NADH + H+ (R01773, EC 1.1.1.3). Catalysed by bifunctional aspartokinase / homoserine dehydrogenase 1: thrA; bifunctional aspartokinase / homoserine dehydrogenase 2: AI20_16415. Alternatively: L-Homoserine + NADP+ <=> L-Aspartate 4-semialdehyde + NADPH + H+ (R01775, EC 1.1.1.3). Catalysed by bifunctional aspartokinase / homoserine dehydrogenase 1: thrA; bifunctional aspartokinase / homoserine dehydrogenase 2: AI20_16415.
(4) L-Homoserine <=> O-Phospho-L-homoserine. ATP + L-Homoserine <=> ADP + O-Phospho-L-homoserine (R01771, EC 2.7.1.39). Catalysed by homoserine kinase: AI20_04310.
(5) O-Phospho-L-homoserine <=> L-Threonine. O-Phospho-L-homoserine + H2O <=> L-Threonine + Orthophosphate (R01466, EC 4.2.3.1). Catalysed by threonine synthase: AI20_04315, AI20_15420.

## Leucine biosynthesis, 2-oxoisovalerate => 2-oxoisocaproate (module M00432, complete in this genome)
(1) 3-Methyl-2-oxobutanoic acid + Acetyl-CoA <=> alpha-Isopropylmalate. alpha-Isopropylmalate + CoA <=> Acetyl-CoA + 3-Methyl-2-oxobutanoic acid + H2O (R01213, EC 2.3.3.13). Catalysed by 2-isopropylmalate synthase: AI20_05820, AI20_14835.
(2) alpha-Isopropylmalate <=> (2R,3S)-3-Isopropylmalate. alpha-Isopropylmalate <=> 2-Isopropylmaleate + H2O (R03968, EC 4.2.1.33). Catalysed by 3-isopropylmalate/(R)-2-methylmalate dehydratase large subunit: AI20_14845; 3-isopropylmalate/(R)-2-methylmalate dehydratase small subunit: leuD (AI20_14850). Then: (2R,3S)-3-Isopropylmalate <=> 2-Isopropylmaleate + H2O (R04001, EC 4.2.1.33). Catalysed by 3-isopropylmalate/(R)-2-methylmalate dehydratase large subunit: AI20_14845; 3-isopropylmalate/(R)-2-methylmalate dehydratase small subunit: leuD.
(3) (2R,3S)-3-Isopropylmalate => 4-Methyl-2-oxopentanoate. (2R,3S)-3-Isopropylmalate + NAD+ <=> (2S)-2-Isopropyl-3-oxosuccinate + NADH + H+ (R04426, EC 1.1.1.85). Catalysed by 3-isopropylmalate dehydrogenase: AI20_14840. Then: 4-Methyl-2-oxopentanoate + CO2 <=> (2S)-2-Isopropyl-3-oxosuccinate (R01652). Non-enzymatic.

## dTDP-L-Rha biosynthesis, Glc-1P => dTDP-L-Rha (module M00793, complete in this genome)
(1) D-Glucose 1-phosphate <=> dTDP-glucose. dTTP + D-Glucose 1-phosphate <=> Diphosphate + dTDP-glucose (R02328, EC 2.7.7.24). Catalysed by glucose-1-phosphate thymidylyltransferase: AI20_04905.
(2) dTDP-glucose <=> dTDP-4-oxo-6-deoxy-D-glucose. dTDP-glucose <=> dTDP-4-oxo-6-deoxy-D-glucose + H2O (R06513, EC 4.2.1.46). Catalysed by dTDP-glucose 4,6-dehydratase: AI20_04900.
(3) dTDP-4-oxo-6-deoxy-D-glucose <=> dTDP-4-dehydro-beta-L-rhamnose (R06514, EC 5.1.3.13). Catalysed by dTDP-4-dehydrorhamnose 3,5-epimerase: AI20_04910.
(4) dTDP-4-dehydro-beta-L-rhamnose <=> dTDP-L-rhamnose. dTDP-L-rhamnose + NADP+ <=> dTDP-4-dehydro-beta-L-rhamnose + NADPH + H+ (R02777, EC 1.1.1.133). Catalysed by dTDP-4-dehydrorhamnose reductase: AI20_04965.

## Phenylalanine biosynthesis, chorismate => phenylpyruvate => phenylalanine (module M00024, complete in this genome)
(1) Chorismate <=> Prephenate (R01715, EC 5.4.99.5). Catalysed by chorismate mutase / prephenate dehydratase: pheA (AI20_13765); chorismate mutase / prephenate dehydrogenase: tyrA (AI20_10815).
(2) Prephenate <=> Phenylpyruvate. Prephenate <=> Phenylpyruvate + H2O + CO2 (R01373, EC 4.2.1.51). Catalysed by chorismate mutase / prephenate dehydratase: pheA.
